Fatty acid oxidation in Homo sapiens (part 2 of 3)
Subsystem of blankName (saracardoso/Metabolic_Models), a genome-scale metabolic model of Homo sapiens. It holds 455 reactions and 65 genes.

160. Fatty Acid Beta Oxidation (C14->C14Oh), Mitochondrial
   FAD + H2O + myristoyl-CoA → (S)-3-hydroxytetradecanoyl-CoA + FADH2  (mitochondria)
   Genes: ACADVL and HADHA
   Evidence: PMID 11427448

161. Transport of (S)-3-Hydroxytetradecanoyl Coenzyme A from Mitochondria into the Cytosol
   (S)-3-hydroxytetradecanoyl-CoA [mitochondria] ⇌ (S)-3-hydroxytetradecanoyl-CoA [cytosol]
   Genes: DBI
   Evidence: PMID 20511713, 11859412, 16908521, 8001684
   MetaNetX MNXR100743

162. Fatty Acid Beta Oxidation (C16->C16Oh), Mitochondrial
   FAD + H2O + palmitoyl-CoA → FADH2 + 3-Hydroxyhexadecanoyl Coenzyme A  (mitochondria)
   Genes: ACADVL and HADHA
   Evidence: PMID 9510849, 10657369

163. Transport of 3-Hydroxyhexadecanoylcoa from Mitochondria into the Cytosol
   3-Hydroxyhexadecanoyl Coenzyme A [mitochondria] ⇌ 3-Hydroxyhexadecanoyl Coenzyme A [cytosol]
   Genes: DBI
   Evidence: PMID 20511713, 11859412, 16908521, 8001684
   MetaNetX MNXR100586

164. Fatty Acid Beta Oxidation (C18->C18Oh), Mitochondrial
   FAD + H2O + stearoyl-CoA → FADH2 + (S)-3-Hydroxyoctadecanoyl Coenzyme A  (mitochondria)
   Genes: ACADVL and HADHA
   Evidence: PMID 11751554

165. Transport of (S)-3-Hydroxyoctadecanoyl Coenzyme A from Mitochondria into the Cytosol
   (S)-3-Hydroxyoctadecanoyl Coenzyme A [mitochondria] ⇌ (S)-3-Hydroxyoctadecanoyl Coenzyme A [cytosol]
   Genes: DBI
   Evidence: PMID 20511713, 11859412, 16908521, 8001684

166. Beta Oxidation of Fatty Acid, EC 4.2.1.74
   CoA + dihomo-gamma-linolenoyl-CoA + FAD + H2O + NAD+ → acetyl-CoA + FADH2 + gamma-linolenoyl-CoA + H+ + NADH  (mitochondria)
   Genes: ACADM or ACADS
   MetaNetX MNXR99339

167. Beta Oxidation of Fatty Acid, EC 4.2.1.74
   5 CoA + gamma-linolenoyl-CoA + 5 H2O + 5 NAD+ + 2 O2 → 5 acetyl-CoA + 5 H+ + 2 H2O2 + 5 NADH + octanoyl-CoA  (mitochondria)
   Genes: ACADM or ACADS
   MetaNetX MNXR99326

168. Fatty Acid Beta Oxidation (C18:3->C16:3), Mitochondrial
   CoA + FAD + gamma-linolenoyl-CoA + H2O + NAD+ → acetyl-CoA + FADH2 + H+ + NADH + 4,7,10-Hexadecatrienoyl Coenzyme A  (mitochondria)
   Genes: ACADVL and HADHA and HADHB
   Evidence: PMID 20195903, 20490924, 17143551

169. Fatty Acid Beta Oxidation (C16:3->C16:4), Mitochondrial
   FAD + 4,7,10-Hexadecatrienoyl Coenzyme A → FADH2 + 2,4,7,10-Hexadecatetraenoyl Coenzyme A  (mitochondria)
   Genes: ACADVL
   Evidence: PMID 17374501

170. Fatty Acid Beta Oxidation (C16:4->C16:3), Mitochondrial
   H+ + NADPH + 2,4,7,10-Hexadecatetraenoyl Coenzyme A → NADP+ + 3,7,10-Hexadecatrienoyl Coenzyme A  (mitochondria)
   Genes: DECR1
   Evidence: PMID 7818482

171. Isomerization (C16:3), Mitochondrial
   3,7,10-Hexadecatrienoyl Coenzyme A → 2,7,10-Hexadecatrienoyl Coenzyme A  (mitochondria)
   Genes: ECI1
   Evidence: PMID 15351645

172. Fatty Acid Beta Oxidation (C16:3->C14:2), Mitochondrial
   CoA + H2O + NAD+ + 2,7,10-Hexadecatrienoyl Coenzyme A → acetyl-CoA + H+ + NADH + 5,8-Tetradecadienoyl Coenzyme A  (mitochondria)
   Genes: HADHA and HADHB
   Evidence: PMID 20195903, 20490924, 17143551

173. Fatty Acid Beta Oxidation (C14:2->C12:2), Mitochondrial
   CoA + FAD + H2O + NAD+ + 5,8-Tetradecadienoyl Coenzyme A → acetyl-CoA + FADH2 + H+ + NADH + 3,6-Dodecadienoyl Coenzyme A  (mitochondria)
   Genes: ACADVL and HADHA and HADHB
   Evidence: PMID 20195903, 20490924, 17143551

174. Isomerization (C12:2), Mitochondrial
   3,6-Dodecadienoyl Coenzyme A → 2,6-Dodecadienoyl Coenzyme A  (mitochondria)
   Genes: ECI1
   Evidence: PMID 15351645

175. Fatty Acid Beta Oxidation (C12:2->C10:1), Mitochondrial
   CoA + H2O + NAD+ + 2,6-Dodecadienoyl Coenzyme A → 4-cis-decenoyl-CoA + acetyl-CoA + H+ + NADH  (mitochondria)
   Genes: ECHS1 and HADH and ACAA2
   Evidence: PMID 20195903, 20490924, 17143551

176. Acyl Coenzyme A Oxidase, EC 1.3.3.6
   4-cis-decenoyl-CoA + O2 → 2-trans-4-cis-decadienoyl-CoA + H2O2  (mitochondria)
   Genes: ACOX1
   Evidence: PMID 11356164, 7775433 Closed in the default model.

177. Reduction (C10:2->C10:1), Mitochondrial
   2-trans-4-cis-decadienoyl-CoA + H+ + NADPH → NADP+ + trans-3-decenoyl-CoA  (mitochondria)
   Genes: DECR1
   Evidence: PMID 7818482

178. Beta Oxidation Fatty Acid, EC 4.2.1.74
   (8Z,11Z,14Z,17Z)-eicosatetraenoyl-CoA + CoA + FAD + H2O + NAD+ → (6Z,9Z,12Z,15Z)-octadecatetraenoyl-CoA + acetyl-CoA + FADH2 + H+ + NADH  (mitochondria)
   Genes: ACADM or ACADS
   MetaNetX MNXR99341

179. Beta Oxidation of Fatty Acid, EC 4.2.1.74
   (6Z,9Z,12Z,15Z)-octadecatetraenoyl-CoA + 5 CoA + FAD + 5 H2O + 5 NAD+ → 5 acetyl-CoA + FADH2 + 5 H+ + 5 NADH + octanoyl-CoA  (mitochondria)
   Genes: ACADM or ACADS
   MetaNetX MNXR99330

180. Fatty Acid Beta Oxidation (C18:4->C16:4), Mitochondrial
   (6Z,9Z,12Z,15Z)-octadecatetraenoyl-CoA + CoA + FAD + H2O + NAD+ → acetyl-CoA + FADH2 + H+ + NADH + 4,7,10,13-Hexadecatetraenoyl Coenzyme A  (mitochondria)
   Genes: ACADVL and HADHA and HADHB
   Evidence: PMID 20195903, 20490924, 17143551

181. Fatty Acid Beta Oxidation (C16:4->C16:5), Mitochondrial
   FAD + 4,7,10,13-Hexadecatetraenoyl Coenzyme A → FADH2 + 2,4,7,10,13-Hexadecapentaenoyl Coenzyme A  (mitochondria)
   Genes: ACADVL
   Evidence: PMID 17374501

182. Fatty Acid Beta Oxidation (C16:5->C16:4), Mitochondrial
   H+ + NADPH + 2,4,7,10,13-Hexadecapentaenoyl Coenzyme A → NADP+ + 3,7,10,13-Hexadecatetraenoyl Coenzyme A  (mitochondria)
   Genes: DECR1
   Evidence: PMID 7818482

183. Isomerization (C16:4), Mitochondrial
   3,7,10,13-Hexadecatetraenoyl Coenzyme A → 2,7,10,13-Hexadecatetraenoyl Coenzyme A  (mitochondria)
   Genes: ECI1
   Evidence: PMID 15351645

184. Fatty Acid Beta Oxidation (C16:4->C14:3), Mitochondrial
   CoA + H2O + NAD+ + 2,7,10,13-Hexadecatetraenoyl Coenzyme A → acetyl-CoA + H+ + NADH + 5,8,11-Tetradecatrienoyl Coenzyme A  (mitochondria)
   Genes: HADHA and HADHB
   Evidence: PMID 20195903, 20490924, 17143551

185. Beta Oxidation of Long Chain Fatty Acid, EC 4.2.1.74
   (7Z,10Z,13Z,16Z)-docosatetraenoyl-CoA + CoA + FAD + H2O + NAD+ → acetyl-CoA + arachidonyl-CoA + FADH2 + H+ + NADH  (mitochondria)
   Genes: ACADM or ACADS
   MetaNetX MNXR99349

186. Beta Oxidation of Long Chain Fatty Acid, EC 1.3.99.3
   arachidonyl-CoA + 9 CoA + 5 FAD + 9 H2O + 9 NAD+ → 10 acetyl-CoA + 5 FADH2 + 9 H+ + 9 NADH  (mitochondria)
   Genes: ACADM or ACADS
   Evidence: PMID 2565344, 3035565
   MetaNetX MNXR99340

187. Beta Oxidation of Long Chain Fatty Acid, EC 4.2.1.74
   (4Z,7Z,10Z,13Z,16Z)-docosapentaenoyl-CoA + CoA + H2O + NAD+ + O2 → (5Z,8Z,11Z,14Z,17Z)-eicosapentaenoyl-CoA + acetyl-CoA + H+ + H2O2 + NADH  (mitochondria)
   Genes: ACADM or ACADS
   MetaNetX MNXR99352

188. Beta Oxidation of Fatty Acid, EC 4.2.1.74
   (5Z,8Z,11Z,14Z,17Z)-eicosapentaenoyl-CoA + CoA + H2O + NAD+ → (6Z,9Z,12Z,15Z)-octadecatetraenoyl-CoA + acetyl-CoA + H+ + NADH  (mitochondria)
   Genes: ACADM or ACADS
   MetaNetX MNXR99344

189. Beta Oxidation of Long Chain Fatty Acid, EC 4.2.1.74
   (4Z,7Z,10Z,13Z,16Z,19Z)-docosahexaenoyl-CoA + CoA + H2O + NAD+ → (5Z,8Z,11Z,14Z,17Z)-eicosapentaenoyl-CoA + acetyl-CoA + H+ + NADH  (mitochondria)
   Genes: ACADM or ACADS
   Evidence: PMID 2565344, 3035565
   MetaNetX MNXR99356

190. Beta Oxidation of Long Chain Fatty Acid, EC 4.2.1.74
   (15Z)-tetracosenoyl-CoA + 3 CoA + 3 H2O + 3 NAD+ + 3 O2 → 3 acetyl-CoA + 3 H+ + 3 H2O2 + 3 NADH + oleoyl-CoA  (peroxisome)
   Genes: (ACAA1 and HSD17B4 and ACOX1) or (ACAA1 and EHHADH and ACOX1)
   MetaNetX MNXR99361 Closed in the default model.

191. Acetyl Coenzyme A C-Acyltransferase, EC 2.3.1.16
   3-oxo-all-cis-6,9,12,15,18-tetracosapentaenoyl-CoA + CoA + 2 H+ ⇌ acetyl-CoA + (7Z,10Z,13Z,16Z)-docosatetraenoyl-CoA  (peroxisome)
   Genes: ACAA1
   Evidence: PMID 11734209

192. Beta Oxidation of Long Chain Fatty Acid, EC 4.2.1.74
   CoA + H2O + NAD+ + O2 + (7Z,10Z,13Z,16Z)-docosatetraenoyl-CoA → acetyl-CoA + arachidonyl-CoA + H+ + H2O2 + NADH  (peroxisome)
   Genes: (ACAA1 and HSD17B4 and ACOX1) or (ACAA1 and EHHADH and ACOX1)
   MetaNetX MNXR99350 Closed in the default model.

193. Palmitoyl Coenzyme A:L-Carnitine O-Palmitoyltransferase, EC 2.3.1.21
   arachidonyl-CoA + L-carnitine → CoA + arachidonyl-carnitine  (peroxisome)
   Genes: CPT1A and CPT2
   Evidence: PMID 1735445, 1988962, 2355017, 6361812, 7892212
   MetaNetX MNXR96400

194. Beta Oxidation of Long Chain Fatty Acid, EC 4.2.1.74
   (9Z,12Z,15Z,18Z)-tetracosatetraenoyl-CoA + CoA + H2O + NAD+ + O2 → acetyl-CoA + H+ + H2O2 + NADH + (7Z,10Z,13Z,16Z)-docosatetraenoyl-CoA  (peroxisome)
   Genes: (ACAA1 and HSD17B4 and ACOX1) or (ACAA1 and EHHADH and ACOX1)
   MetaNetX MNXR99363 Closed in the default model.

195. Beta Oxidation of Long Chain Fatty Acid, EC 4.2.1.74
   (9Z,12Z,15Z,18Z,21Z)-tetracosapentaenoyl-CoA + CoA + H2O + NAD+ + O2 → acetyl-CoA + H+ + H2O2 + NADH + (7Z,10Z,13Z,16Z,19Z)-docosapentaenoyl-CoA  (peroxisome)
   Genes: (ACAA1 and HSD17B4 and ACOX1) or (ACAA1 and EHHADH and ACOX1)
   MetaNetX MNXR99364 Closed in the default model.

196. Beta Oxidation of Long Chain Fatty Acid, EC 4.2.1.74
   (6Z,9Z,12Z,15Z,18Z)-tetracosapentaenoyl-CoA + CoA + H2O + NAD+ + O2 → (4Z,7Z,10Z,13Z,16Z)-docosapentaenoyl-CoA + acetyl-CoA + H+ + H2O2 + NADH  (peroxisome)
   Genes: (ACAA1 and HSD17B4 and ACOX1) or (ACAA1 and EHHADH and ACOX1)
   MetaNetX MNXR99365 Closed in the default model.

197. Beta Oxidation of Long Chain Fatty Acid, EC 4.2.1.74
   (4Z,7Z,10Z,13Z,16Z)-docosapentaenoyl-CoA + CoA + H2O + NAD+ + O2 → acetyl-CoA + H+ + H2O2 + NADH + (5Z,8Z,11Z,14Z,17Z)-eicosapentaenoyl-CoA  (peroxisome)
   Genes: (ACAA1 and HSD17B4 and ACOX1) or (ACAA1 and EHHADH and ACOX1)
   MetaNetX MNXR99352 Closed in the default model.

198. Beta Oxidation of Long Chain Fatty Acid, EC 4.2.1.74
   CoA + H2O + NAD+ + (5Z,8Z,11Z,14Z,17Z)-eicosapentaenoyl-CoA → acetyl-CoA + H+ + NADH + (6Z,9Z,12Z,15Z)-octadecatetraenoyl-CoA  (peroxisome)
   Genes: (ACAA1 and EHHADH and ACOX1) or (ACAA1 and HSD17B4 and ACOX1)
   MetaNetX MNXR99344 Closed in the default model.

199. Beta Oxidation of Long Chain Fatty Acid, EC 4.2.1.74
   5 CoA + 5 H2O + 5 NAD+ + O2 + (6Z,9Z,12Z,15Z)-octadecatetraenoyl-CoA → 5 acetyl-CoA + 5 H+ + H2O2 + 5 NADH + octanoyl-CoA  (peroxisome)
   Genes: (ACAA1 and HSD17B4 and ACOX1) or (ACAA1 and EHHADH and ACOX1)
   MetaNetX MNXR99331 Closed in the default model.

200. Fatty Acid Beta Oxidation (C8->C6), Peroxisomal
   CoA + H2O + NAD+ + O2 + octanoyl-CoA → acetyl-CoA + H+ + H2O2 + hexanoyl-CoA + NADH  (peroxisome)
   Genes: ACAA1 and EHHADH and HSD17B4 and ACOX1
   Evidence: PMID 11411544

201. Fatty Acid Beta Oxidation (C6->C4), Peroxisomal
   CoA + H2O + hexanoyl-CoA + NAD+ + O2 → acetyl-CoA + butyryl-CoA + H+ + H2O2 + NADH  (peroxisome)
   Genes: ACAA1 and EHHADH and HSD17B4 and ACOX1
   Evidence: PMID 11356164

202. Acylcoa Hydrolase, Peroxisome
   H2O + hexanoyl-CoA → CoA + H+ + Hexanoate (N-C6:0)  (peroxisome) Closed in the default model.

203. Fatty Acid Beta Oxidation (C18:4->C16:4), Peroxisomal
   CoA + H2O + NAD+ + O2 + (6Z,9Z,12Z,15Z)-octadecatetraenoyl-CoA → acetyl-CoA + H+ + H2O2 + NADH + 4,7,10,13-Hexadecatetraenoyl Coenzyme A  (peroxisome)
   Genes: ACAA1 and EHHADH and HSD17B4 and ACOX1
   Evidence: PMID 20558530

204. Fatty Acid Beta Oxidation (C16:4->C16:5), Peroxisomal
   O2 + 4,7,10,13-Hexadecatetraenoyl Coenzyme A → H2O2 + 2,4,7,10,13-Hexadecapentaenoyl Coenzyme A  (peroxisome)
   Genes: ACOX1
   Evidence: PMID 18536048, 17458872

205. Fatty Acid Beta Oxidation (C16:5->C16:4), Peroxisomal
   H+ + NADPH + 2,4,7,10,13-Hexadecapentaenoyl Coenzyme A → NADP+ + 3,7,10,13-Hexadecatetraenoyl Coenzyme A  (peroxisome)
   Genes: DECR2
   Evidence: PMID 11514237

206. Isomerization (C16:4), Peroxisomal
   3,7,10,13-Hexadecatetraenoyl Coenzyme A → 2,7,10,13-Hexadecatetraenoyl Coenzyme A  (peroxisome)
   Genes: EHHADH or ECI2
   Evidence: PMID 1495956, 2303409, 10419495, 3582650

207. Fatty Acid Beta Oxidation (C16:4->C14:3), Peroxisomal
   CoA + H2O + NAD+ + 2,7,10,13-Hexadecatetraenoyl Coenzyme A → acetyl-CoA + H+ + NADH + 5,8,11-Tetradecatrienoyl Coenzyme A  (peroxisome)
   Genes: ACAA1 and EHHADH and HSD17B4
   Evidence: PMID 7876265, 20558530

208. Fatty Acid Beta Oxidation (C14:3->C12:3), Peroxisomal
   CoA + H2O + NAD+ + O2 + 5,8,11-Tetradecatrienoyl Coenzyme A → acetyl-CoA + H+ + H2O2 + NADH + 3,6,9-Dodecatrienoyl Coenzyme A  (peroxisome)
   Genes: ACAA1 and EHHADH and HSD17B4 and ACOX1
   Evidence: PMID 20558530

209. Isomerization (C12:3), Peroxisomal
   3,6,9-Dodecatrienoyl Coenzyme A → 2,6,9-Dodecatrienoyl Coenzyme A  (peroxisome)
   Genes: EHHADH or ECI2
   Evidence: PMID 1495956, 2303409, 10419495, 3582650

210. Fatty Acid Beta Oxidation (C12:3->C10:2), Peroxisomal
   CoA + H2O + NAD+ + 2,6,9-Dodecatrienoyl Coenzyme A → acetyl-CoA + H+ + NADH + 4,7-Decadienoyl Coenzyme A  (peroxisome)
   Genes: ACAA1 and EHHADH and HSD17B4
   Evidence: PMID 20558530, 20064629

211. Fatty Acid Beta Oxidation (C10:2->C10:3), Peroxisomal
   O2 + 4,7-Decadienoyl Coenzyme A → H2O2 + 2,4,7-Decatrienoyl Coenzyme A  (peroxisome)
   Genes: ACOX1
   Evidence: PMID 18536048, 17458872

212. Fatty Acid Beta Oxidation (C10:3->C10:2), Peroxisomal
   H+ + NADPH + 2,4,7-Decatrienoyl Coenzyme A → NADP+ + 3,7-Decadienoyl Coenzyme A  (peroxisome)
   Genes: DECR2
   Evidence: PMID 11514237

213. Isomerization (C10:2), Peroxisomal
   3,7-Decadienoyl Coenzyme A → 2,7-Decadienoyl Coenzyme A  (peroxisome)
   Genes: EHHADH or ECI2
   Evidence: PMID 1495956, 2303409, 10419495, 3582650

214. Fatty Acid Beta Oxidation (C10:2->C8:1), Peroxisomal
   CoA + H2O + NAD+ + 2,7-Decadienoyl Coenzyme A → acetyl-CoA + H+ + NADH + 5-Octenoyl Coenzyme A  (peroxisome)
   Genes: ACAA1 and EHHADH and HSD17B4
   Evidence: PMID 20558530

215. Fatty Acid Beta Oxidation (C8:1->C6:1), Peroxisomal
   CoA + H2O + NAD+ + O2 + 5-Octenoyl Coenzyme A → acetyl-CoA + H+ + H2O2 + NADH + 3-Hexenoyl Coenzyme A  (peroxisome)
   Genes: ACAA1 and EHHADH and HSD17B4 and ACOX1
   Evidence: PMID 20558530

216. Isomerization (C6:1), Peroxisomal
   3-Hexenoyl Coenzyme A → (2E)-hexenoyl-CoA  (peroxisome)
   Genes: EHHADH or ECI2
   Evidence: PMID 1495956, 2303409, 10419495, 3582650

217. Fatty Acid Beta Oxidation (C6:1->C4:0), Peroxisomal
   (2E)-hexenoyl-CoA + CoA + H2O + NAD+ → acetyl-CoA + butyryl-CoA + H+ + NADH  (peroxisome)
   Genes: ACAA1 and EHHADH and HSD17B4
   Evidence: PMID 20064629

218. Fatty Acid Beta Oxidation (C22:5->C22:6), Peroxisomal
   (4Z,7Z,10Z,13Z,16Z)-docosapentaenoyl-CoA + O2 → H2O2 + 2,4,7,10,13,16-Docosahexenoyl Coenzyme A  (peroxisome)
   Genes: ACOX1
   Evidence: PMID 18536048, 17458872

219. Fatty Acid Beta Oxidation (C22:6->C22:5), Peroxisomal
   H+ + NADPH + 2,4,7,10,13,16-Docosahexenoyl Coenzyme A → NADP+ + 3,7,10,13,16-Docosapentenoyl Coenzyme A  (peroxisome)
   Genes: DECR2
   Evidence: PMID 11514237

220. Isomerization (C22:5), Peroxisomal
   3,7,10,13,16-Docosapentenoyl Coenzyme A → 2,7,10,13,16-Docosapentenoyl Coenzyme A  (peroxisome)
   Genes: EHHADH or ECI2
   Evidence: PMID 1495956, 2303409, 10419495, 3582650

221. Fatty Acid Beta Oxidation (C22:5->C20:4), Peroxisomal
   CoA + H2O + NAD+ + 2,7,10,13,16-Docosapentenoyl Coenzyme A → acetyl-CoA + H+ + NADH + 5,8,11,14-Eicosatetraenoyl Coenzyme A  (peroxisome)
   Genes: ACAA1 and EHHADH and HSD17B4
   Evidence: PMID 20064629

222. Fatty Acid Beta Oxidation (C20:4->C20:5), Peroxisomal
   O2 + 5,8,11,14-Eicosatetraenoyl Coenzyme A → H2O2 + 2,5,8,11,14-Eicosapentaenoyl Coenzyme A  (peroxisome)
   Genes: ACOX1
   Evidence: PMID 18536048, 17458872

223. Fatty Acid Beta Oxidation (C20:5->C18:4), Peroxisomal
   CoA + H2O + NAD+ + 2,5,8,11,14-Eicosapentaenoyl Coenzyme A → acetyl-CoA + H+ + NADH + 3,6,9,12-Octadecatetraenoyl Coenzyme A  (peroxisome)
   Genes: ACAA1 and EHHADH and HSD17B4
   Evidence: PMID 20064629

224. Isomerization (C18:4), Peroxisomal
   3,6,9,12-Octadecatetraenoyl Coenzyme A → 2,6,9,12-Octadecatetraenoyl Coenzyme A  (peroxisome)
   Genes: EHHADH or ECI2
   Evidence: PMID 1495956, 2303409, 10419495, 3582650

225. Fatty Acid Beta Oxidation (C18:4->C16:3), Peroxisomal
   CoA + H2O + NAD+ + 2,6,9,12-Octadecatetraenoyl Coenzyme A → acetyl-CoA + H+ + NADH + 4,7,10-Hexadecatrienoyl Coenzyme A  (peroxisome)
   Genes: ACAA1 and EHHADH and HSD17B4
   Evidence: PMID 20064629

226. Fatty Acid Beta Oxidation (C16:3->C16:4), Peroxisomal
   O2 + 4,7,10-Hexadecatrienoyl Coenzyme A → H2O2 + 2,4,7,10-Hexadecatetraenoyl Coenzyme A  (peroxisome)
   Genes: ACOX1
   Evidence: PMID 18536048, 17458872

227. Fatty Acid Beta Oxidation (C16:4->C16:3), Peroxisomal
   H+ + NADPH + 2,4,7,10-Hexadecatetraenoyl Coenzyme A → NADP+ + 3,7,10-Hexadecatrienoyl Coenzyme A  (peroxisome)
   Genes: DECR2
   Evidence: PMID 11514237

228. Isomerization (C16:3), Peroxisomal
   3,7,10-Hexadecatrienoyl Coenzyme A → 2,7,10-Hexadecatrienoyl Coenzyme A  (peroxisome)
   Genes: EHHADH or ECI2
   Evidence: PMID 1495956, 2303409, 10419495, 3582650

229. Fatty Acid Beta Oxidation (C16:3->C14:2), Peroxisomal
   CoA + H2O + NAD+ + 2,7,10-Hexadecatrienoyl Coenzyme A → acetyl-CoA + H+ + NADH + 5,8-Tetradecadienoyl Coenzyme A  (peroxisome)
   Genes: ACAA1 and EHHADH and HSD17B4
   Evidence: PMID 20558530

230. Fatty Acid Beta Oxidation (C14:2->C12:2), Peroxisomal
   CoA + H2O + NAD+ + O2 + 5,8-Tetradecadienoyl Coenzyme A → acetyl-CoA + H+ + H2O2 + NADH + 3,6-Dodecadienoyl Coenzyme A  (peroxisome)
   Genes: ACAA1 and EHHADH and HSD17B4 and ACOX1
   Evidence: PMID 20558530

231. Isomerization (C12:2), Peroxisomal
   3,6-Dodecadienoyl Coenzyme A → 2,6-Dodecadienoyl Coenzyme A  (peroxisome)
   Genes: EHHADH or ECI2
   Evidence: PMID 1495956, 2303409, 10419495, 3582650

232. Fatty Acid Beta Oxidation (C12:2->C10:1), Peroxisomal
   CoA + H2O + NAD+ + 2,6-Dodecadienoyl Coenzyme A → 4-cis-decenoyl-CoA + acetyl-CoA + H+ + NADH  (peroxisome)
   Genes: ACAA1 and EHHADH and HSD17B4
   Evidence: PMID 20558530

233. RE1519X, EC 1.3.99.13
   4-cis-decenoyl-CoA + FAD → 2-trans-4-cis-decadienoyl-CoA + FADH2  (peroxisome)
   Genes: ACOX3 or ACOX1
   Evidence: PMID 10407780, 11356167, 8973539 Closed in the default model.

234. Fatty Acid Beta Oxidation (C10:2->C10:1), Peroxisomal
   2-trans-4-cis-decadienoyl-CoA + H+ + NADPH → NADP+ + trans-3-decenoyl-CoA  (peroxisome)
   Genes: DECR2
   Evidence: PMID 11514237 Closed in the default model.

235. Fatty Acid Beta Oxidation (C10:1->C10:2), Peroxisomal
   4-cis-decenoyl-CoA + O2 → 2-trans-4-cis-decadienoyl-CoA + H2O2  (peroxisome)
   Genes: ACOX1
   Evidence: PMID 18536048, 17458872 Closed in the default model.

236. Beta Oxidation of Long Chain Fatty Acid, EC 4.2.1.74
   (6Z,9Z,12Z,15Z,18Z,21Z)-tetracosahexaenoyl-CoA + CoA + H2O + NAD+ + O2 → (4Z,7Z,10Z,13Z,16Z,19Z)-docosahexaenoyl-CoA + acetyl-CoA + H+ + H2O2 + NADH  (peroxisome)
   Genes: (ACAA1 and HSD17B4 and ACOX1) or (ACAA1 and EHHADH and ACOX1)
   MetaNetX MNXR99366 Closed in the default model.

237. Beta Oxidation of Long Chain Fatty Acid, EC 4.2.1.74
   (4Z,7Z,10Z,13Z,16Z,19Z)-docosahexaenoyl-CoA + CoA + H2O + NAD+ → acetyl-CoA + H+ + NADH + (5Z,8Z,11Z,14Z,17Z)-eicosapentaenoyl-CoA  (peroxisome)
   Genes: (ACAA1 and HSD17B4 and ACOX1) or (ACAA1 and EHHADH and ACOX1)
   MetaNetX MNXR99356 Closed in the default model.

238. Beta Oxidation of Long Chain Fatty Acid, EC 4.2.1.74
   CoA + H2O + hexacosanoyl-CoA + NAD+ + O2 → acetyl-CoA + H+ + H2O2 + NADH + tetracosanoyl-CoA  (peroxisome)
   Genes: (ACAA1 and HSD17B4 and ACOX1) or (ACAA1 and EHHADH and ACOX1)
   MetaNetX MNXR99367 Closed in the default model.

239. Beta Oxidation of Long Chain Fatty Acid, EC 4.2.1.74
   2 CoA + 2 H2O + 2 NAD+ + 2 O2 + tetracosanoyl-CoA → 2 acetyl-CoA + eicosanoyl-CoA + 2 H+ + 2 H2O2 + 2 NADH  (peroxisome)
   Genes: (ACAA1 and HSD17B4 and ACOX1) or (ACAA1 and EHHADH and ACOX1)
   MetaNetX MNXR99359 Closed in the default model.

240. Beta Oxidation of Long Chain Fatty Acid, EC 4.2.1.74
   CoA + eicosanoyl-CoA + H2O + NAD+ + O2 → acetyl-CoA + H+ + H2O2 + NADH + stearoyl-CoA  (peroxisome)
   Genes: (ACAA1 and HSD17B4 and ACOX1) or (ACAA1 and EHHADH and ACOX1)
   MetaNetX MNXR99337 Closed in the default model.

241. Beta Oxidation of Long Chain Fatty Acid, EC 2.3.1.16
   CoA + H2O + NAD+ + O2 + stearoyl-CoA → acetyl-CoA + H+ + H2O2 + NADH + palmitoyl-CoA  (peroxisome)
   Genes: (ACAA1 and HSD17B4 and ACOX1) or (ACAA1 and EHHADH and ACOX1)
   MetaNetX MNXR99314 Closed in the default model.

242. Beta Oxidation of Long Chain Fatty Acid, EC 4.2.1.74
   4 CoA + 4 H2O + 4 NAD+ + 4 O2 + palmitoyl-CoA → 4 acetyl-CoA + 4 H+ + 4 H2O2 + 4 NADH + octanoyl-CoA  (peroxisome)
   Genes: (ACAA1 and HSD17B4 and ACOX1) or (ACAA1 and EHHADH and ACOX1)
   MetaNetX MNXR99298 Closed in the default model.

243. Palmitoyl Coenzyme A:L-Carnitine O-Palmitoyltransferase, EC 2.3.1.21
   L-carnitine + palmitoyl-CoA ⇌ CoA + L-palmitoylcarnitine  (peroxisome)
   Genes: CPT1A and CPT2
   Evidence: PMID 1735445, 1988962, 2355017, 6361812, 7892212
   MetaNetX MNXR96384

244. Fatty Acid Beta Oxidation (C16->C14), Peroxisomal
   CoA + H2O + NAD+ + O2 + palmitoyl-CoA → acetyl-CoA + H+ + H2O2 + myristoyl-CoA + NADH  (peroxisome)
   Genes: ACAA1 and EHHADH and HSD17B4 and ACOX1
   Evidence: PMID 11411544, 7876265
   MetaNetX MNXR99296

245. Fatty Acid Beta Oxidation (C14->C12), Peroxisomal
   CoA + H2O + myristoyl-CoA + NAD+ + O2 → acetyl-CoA + H+ + H2O2 + lauroyl-CoA + NADH  (peroxisome)
   Genes: ACAA1 and EHHADH and HSD17B4 and ACOX1
   Evidence: PMID 11411544
   MetaNetX MNXR99283

246. Fatty Acid Beta Oxidation (C12->C10), Peroxisomal
   CoA + H2O + lauroyl-CoA + NAD+ + O2 → acetyl-CoA + decanoyl-CoA + H+ + H2O2 + NADH  (peroxisome)
   Genes: ACAA1 and EHHADH and HSD17B4 and ACOX1
   Evidence: PMID 11411544
   MetaNetX MNXR99274

247. Fatty Acid Beta Oxidation (C10->C8), Peroxisomal
   CoA + decanoyl-CoA + H2O + NAD+ + O2 → acetyl-CoA + H+ + H2O2 + NADH + octanoyl-CoA  (peroxisome)
   Genes: ACAA1 and EHHADH and HSD17B4 and ACOX1
   Evidence: PMID 11411544
   MetaNetX MNXR99263

248. Fatty Acid Beta Oxidation (C24->C22), Peroxisomal
   CoA + H2O + NAD+ + O2 + tetracosanoyl-CoA → acetyl-CoA + docosanoyl-CoA + H+ + H2O2 + NADH  (peroxisome)
   Genes: ACAA1 and EHHADH and HSD17B4 and ACOX1
   Evidence: PMID 2117919

249. Fatty Acid Beta Oxidation (C22->C20), Peroxisomal
   CoA + docosanoyl-CoA + H2O + NAD+ + O2 → acetyl-CoA + eicosanoyl-CoA + H+ + H2O2 + NADH  (peroxisome)
   Genes: ACAA1 and EHHADH and HSD17B4 and ACOX1
   Evidence: PMID 11124748

250. Heptadecanoate Transport into the Mitochondria, EC 1.1.1.88
   heptadecanoylcarnitine [cytosol] ⇌ heptadecanoylcarnitine [mitochondria]
   Genes: SLC25A20
   Evidence: PMID 14598172
   MetaNetX MNXR100687

251. Lecithin-Cholesterol Acyltransferase, EC 2.3.1.43
   cholesterol + PC-LD pool → cholesterol-ester pool + 2-lysolecithin pool  (extracellular)
   Genes: LCAT
   Evidence: PMID 11435418, 11966470
   MetaNetX MNXR101020

252. Transport into the Mitochondria (Carnitine), EC 4.4.1.5
   (6Z,9Z)-octadecadienoylcarnitine [cytosol] ⇌ (6Z,9Z)-octadecadienoylcarnitine [mitochondria]
   Genes: SLC25A20
   MetaNetX MNXR101102

253. Transport into the Mitochondria (Carnitine)
   linoleic-carnitine [cytosol] ⇌ linoleic-carnitine [mitochondria]
   Genes: SLC25A20
   MetaNetX MNXR101106

254. Transport into the Mitochondria (Carnitine)
   gamma-linolenoylcarnitine [cytosol] ⇌ gamma-linolenoylcarnitine [mitochondria]
   Genes: SLC25A20
   MetaNetX MNXR101113

255. Transport into the Cytosol from Peroxisome (Carnitine)
   O-propanoylcarnitine [peroxisome] → O-propanoylcarnitine [cytosol]
   Evidence: PMID 7654220
   MetaNetX MNXR102418 Closed in the default model.

256. Transport into the Mitochondria from Cytosol (Carnitine)
   O-propanoylcarnitine [cytosol] ⇌ O-propanoylcarnitine [mitochondria]
   Genes: SLC25A20
   Evidence: PMID 7654220
   MetaNetX MNXR102418

257. Pentadecanoate Transport into the Mitochondria, EC 4.2.1.17
   pentadecanoylcarnitine [cytosol] ⇌ pentadecanoylcarnitine [mitochondria]
   Genes: SLC25A20
   Evidence: PMID 14598172
   MetaNetX MNXR103324

258. Transport into the Mitochondria (Carnitine), EC 2.4.99.7
   (6Z,9Z,12Z,15Z)-octadecatetraenoylcarnitine [cytosol] ⇌ (6Z,9Z,12Z,15Z)-octadecatetraenoylcarnitine [mitochondria]
   Genes: SLC25A20
   MetaNetX MNXR104603

259. Transport into the Mitochondria (Carnitine)
   (9Z,12Z,15Z,18Z,21Z)-tetracosapentaenoylcarnitine [cytosol] ⇌ (9Z,12Z,15Z,18Z,21Z)-tetracosapentaenoylcarnitine [mitochondria]
   Genes: SLC25A20
   MetaNetX MNXR104786

260. Transport into the Mitochondria (Carnitine), EC 3.6.1.15
   (6Z,9Z,12Z,15Z,18Z)-tetracosapentaenoylcarnitine [cytosol] ⇌ (6Z,9Z,12Z,15Z,18Z)-tetracosapentaenoylcarnitine [mitochondria]
   Genes: SLC25A20
   MetaNetX MNXR104790

261. Transport into the Mitochondria (Carnitine)
   (9Z,12Z,15Z,18Z)-tetracosatetraenoylcarnitine [cytosol] ⇌ (9Z,12Z,15Z,18Z)-tetracosatetraenoylcarnitine [mitochondria]
   Genes: SLC25A20
   MetaNetX MNXR104794

262. Transport into the Mitochondria (Carnitine), EC 1.11.1.7
   (5Z,8Z,11Z,14Z,17Z)-eicosapentaenoylcarnitine [cytosol] ⇌ (5Z,8Z,11Z,14Z,17Z)-eicosapentaenoylcarnitine [mitochondria]
   Genes: SLC25A20
   MetaNetX MNXR104904

263. Transport into the Mitochondria (Carnitine), EC 2.7.1.28
   tetradecenoylcarnitine(5) [cytosol] ⇌ tetradecenoylcarnitine(5) [mitochondria]
   Genes: SLC25A20
   MetaNetX MNXR104751

264. Palmitoyl Coenzyme A:L-Carnitine O-Palmitoyltransferase, EC 2.3.1.21
   L-carnitine + linoleoyl-CoA → CoA + linoleic-carnitine  (peroxisome)
   Genes: CPT1A and CPT2
   Evidence: PMID 1735445, 1988962, 2355017, 6361812, 7892212
   MetaNetX MNXR101105

265. Long-Chain-Fatty-Acid---Coa Ligase, EC 6.2.1.3
   ATP + CoA + palmitolate → AMP + PPi + (2E)-hexadecenoyl-CoA  (endoplasmic reticulum)
   Genes: ACSL4 or ACSL3 or ACSBG2 or SLC27A2 or ACSL1 or ACSL6 or ACSL5
   Evidence: PMID 8584017
   MetaNetX MNXR105452 Closed in the default model.

266. Long-Chain-Fatty-Acid---Coa Ligase, EC 6.2.1.3
   ATP + CoA + palmitolate → AMP + PPi + (2E)-hexadecenoyl-CoA  (cytosol)
   Genes: ACSL4 or ACSL3 or ACSBG2 or SLC27A2 or ACSL1 or ACSL6 or ACSL5
   Evidence: PMID 8584017
   MetaNetX MNXR105452 Closed in the default model.

267. Long-Chain-Fatty-Acid---Coa Ligase, EC 6.2.1.3
   ATP + CoA + 8 H+ + stearidonic acid → AMP + PPi + stearoyl-CoA  (endoplasmic reticulum)
   Genes: ACSL4 or ACSL3 or ACSBG2 or SLC27A2 or ACSL1 or ACSL6 or ACSL5
   Evidence: PMID 8584017

268. Long-Chain-Fatty-Acid---Coa Ligase, EC 6.2.1.3
   ATP + CoA + linolenate → AMP + gamma-linolenoyl-CoA + PPi  (endoplasmic reticulum)
   Genes: ACSL4 or ACSL3 or ACSBG2 or SLC27A2 or ACSL1 or ACSL6 or ACSL5
   Evidence: PMID 8584017
   MetaNetX MNXR105453 Closed in the default model.

269. Long-Chain-Acyl Coenzyme A Dehydrogenase, EC 2.3.1.86
   3-oxooleoyl-CoA + CoA → acetyl-CoA + palmitoleoyl-CoA  (mitochondria)
   Genes: (HADHB and ACAA2) or (ACAA1 and HADHB)

270. RE1516X, EC 1.3.99.13
   FAD + linoleoyl-CoA → FADH2 + trans,cis,cis-2,9,12-octadecatrienoyl-CoA  (peroxisome)
   Genes: ACOX3 or ACOX1
   Evidence: PMID 10407780, 11356167, 8973539 Closed in the default model.

271. RE1517X, EC 1.3.99.13
   cis,cis-palmito-7,10-dienoyl-CoA + FAD ⇌ FADH2 + trans,cis,cis-2,7,10-hexadecatrienoyl-CoA  (peroxisome)
   Genes: ACOX3 or ACOX1
   Evidence: PMID 10407780, 11356167, 8973539

272. RE1518X, EC 1.3.99.13
   cis,cis-myristo-5,8-dienoyl-CoA + FAD → FADH2 + trans-2-cis,cis-5,8-tetradecatrienoyl-CoA  (peroxisome)
   Genes: ACOX3 or ACOX1
   Evidence: PMID 10407780, 11356167, 8973539 Closed in the default model.

273. Long-Chain-Fatty-Acid- Coenzyme A Ligase, EC 6.2.1.3
   ATP + CoA + palmitolate → AMP + palmitoleoyl-CoA + PPi  (mitochondria)
   Genes: ACSL4 or ACSL3 or ACSL1 or ACSL6 or ACSL5
   Evidence: PMID 10479480, 9784915 Closed in the default model.

274. RE2913X, EC 1.3.99.3
   FAD + palmitoleoyl-CoA → FADH2 + trans,cis-hexadeca-2,9-dienoyl-CoA  (peroxisome)
   Genes: ACOX3 or ACOX1
   Evidence: PMID 1047780, 11135616, 8973539 Closed in the default model.

275. RE2914X, EC 1.3.99.3
   (7Z)-tetradecenoyl-CoA + FAD ⇌ FADH2 + trans,cis-myristo-2,7-dienoyl-CoA  (peroxisome)
   Genes: ACOX3 or ACOX1
   Evidence: PMID 1047780, 11135616, 8973539

276. Acyl Coenzyme A Oxidase, EC 1.3.3.6
   cis,cis-myristo-5,8-dienoyl-CoA + O2 → H2O2 + trans-2-cis,cis-5,8-tetradecatrienoyl-CoA  (mitochondria)
   Genes: ACOX1
   Evidence: PMID 10407780, 7775433 Closed in the default model.

277. Dodecenoyl Coenzyme A Isomerase, EC 5.3.3.8
   trans-2-cis,cis-5,8-tetradecatrienoyl-CoA ⇌ (3E,5Z,8Z)-Tetradecatrienoyl Coenzyme A  (mitochondria)
   Genes: EHHADH or ECI1 or ECI2
   Evidence: PMID 10407780, 7775433

278. RE3000M, EC 2.3.1.16
   (3E,5Z,8Z)-Tetradecatrienoyl Coenzyme A ⇌ Trans-2-Cis,Cis-4,8-Tetradecatrienoyl Coenzyme A  (mitochondria)
   Genes: ECH1
   Evidence: PMID 10407780, 7775433

279. 2,4-Dienoyl Coenzyme A Reductase (NADPH), EC 1.3.1.34
   H+ + NADPH + Trans-2-Cis,Cis-4,8-Tetradecatrienoyl Coenzyme A ⇌ NADP+ + Trans-3-Cis-8-Tetradecadienoyl Coenzyme A  (mitochondria)
   Genes: DECR1
   Evidence: PMID 10407780, 7775433

280. Dodecenoyl Coenzyme A Isomerase, EC 5.3.3.8
   Trans-2-Cis-8-Tetradecadienoyl Coenzyme A ⇌ Trans-3-Cis-8-Tetradecadienoyl Coenzyme A  (mitochondria)
   Genes: EHHADH or ECI1 or ECI2
   Evidence: PMID 10407780, 7775433

281. Enoyl Coenzyme A Hydratase, EC 4.2.1.17
   H2O + Trans-2-Cis-8-Tetradecadienoyl Coenzyme A ⇌ (3S)-3-Hydroxy-Cis-8-Tetradecenoyl Coenzyme A  (mitochondria)
   Genes: HADHA or EHHADH or ECHS1 or HADHB
   Evidence: PMID 10407780, 7775433

282. 3-Hydroxyacyl Coenzyme A Dehydrogenase, EC 1.1.1.35
   NAD+ + (3S)-3-Hydroxy-Cis-8-Tetradecenoyl Coenzyme A ⇌ H+ + NADH + 3-Oxo-Cis-8-Tetradecenoyl Coenzyme A  (mitochondria)
   Genes: HSD17B10 or EHHADH or HSD17B4 or HADH
   Evidence: PMID 10407780, 7775433

283. Phytanate- Coenzyme A Ligase, EC 6.2.1.24
   ATP + CoA + phytanic acid ⇌ AMP + PPi + 3(S)-Phytanoyl Coenzyme A  (peroxisome)
   Genes: SLC27A2
   Evidence: PMID 11356164

284. Phytanoyl Coenzyme A Dioxygenase, EC 1.14.11.18
   AKG + O2 + 3(S)-Phytanoyl Coenzyme A → CO2 + succinate + 3(S)-2-Hydroxyphytanoyl Coenzyme A  (peroxisome)
   Genes: PHYH
   Evidence: PMID 8954107

285. RE3072X, EC 1.2.1.3
   3(S)-2-Hydroxyphytanoyl Coenzyme A ⇌ 2(S)-pristanal + formyl-CoA  (peroxisome)
   Genes: HACL1
   Evidence: PMID 10468558

286. Long-Chain-Aldehyde Dehydrogenase, EC 1.2.1.48
   2(S)-pristanal + H2O + NAD+ ⇌ 2 H+ + NADH + pristanic acid  (peroxisome)
   Evidence: PMID 11356164, 9662422
   MetaNetX MNXR95747

287. Long-Chain-Fatty-Acid- Coenzyme A Ligase, EC 6.2.1.3
   ATP + CoA + pristanic acid → (2S)-pristanoyl-CoA + AMP + PPi  (peroxisome)
   Genes: ACSL4 or ACSL3 or SLC27A2 or ACSL1 or ACSL6 or ACSL5
   Evidence: PMID 11060359, 11356164 Closed in the default model.

288. Fatty Acid Activation (C15), Peroxisomal
   ATP + CoA + pristanic acid → AMP + PPi + Pristanoyl Coenzyme A  (peroxisome)
   Genes: SLC27A2
   Evidence: PMID 11591435, 10198260
   MetaNetX MNXR99180 Closed in the default model.

289. Peroxisomal Lumped Long Chain Fatty Acid Oxidation, EC 3.1.4.17
   3 CoA + 3 H2O + 3 NAD+ + 2 O2 + Pristanoyl Coenzyme A → acetyl-CoA + 5 H+ + 2 H2O2 + 3 NADH + 2 propanoyl-CoA + 4,8-Dimethylnonanoyl Coenzyme A  (peroxisome)
   Genes: ACAA1 and ACOX3 and EHHADH and HSD17B4
   Evidence: PMID 11591435, 12814641, 15599942, 1679347, 7487879, 8188243
   MetaNetX MNXR102497

290. Carnitine Dimethyl Nonanoyl Transferase, Revsible, Peroxisomal, EC 2.3.1.7
   L-carnitine + 4,8-Dimethylnonanoyl Coenzyme A ⇌ CoA + 4,8-dimethylnonanoylcarnitine  (peroxisome)
   Genes: CROT or CRAT
   Evidence: PMID 15464416, 7829107
   MetaNetX MNXR96377

291. Peroxisomal Acyl Coenzyme A Thioesterase
   H2O + Pristanoyl Coenzyme A → CoA + H+ + pristanic acid  (peroxisome)
   Genes: ACOT2
   Evidence: PMID 10944470
   MetaNetX MNXR103327 Closed in the default model.

292. Fatty Acid Beta Oxidation (C15Br->C13Br), Peroxisomal
   CoA + H2O + NAD+ + O2 + Pristanoyl Coenzyme A → 4,8,12-trimethyltridecanoyl-CoA + H+ + H2O2 + NADH + propanoyl-CoA  (peroxisome)
   Genes: ACAA1 and ACOX3 and EHHADH and HSD17B4
   Evidence: PMID 11591435

293. Fatty Acid Beta Oxidation (C13Br->C11Br), Peroxisomal
   4,8,12-trimethyltridecanoyl-CoA + CoA + H2O + NAD+ + O2 → acetyl-CoA + H+ + H2O2 + NADH + 2,6,10-Trimethyl Undecanoyl Coenzyme A  (peroxisome)
   Genes: ACAA1 and ACOX3 and EHHADH and HSD17B4
   Evidence: PMID 11591435

294. Fatty Acid Beta Oxidation (C11Br->C9Br), Peroxisomal
   CoA + H2O + NAD+ + O2 + 2,6,10-Trimethyl Undecanoyl Coenzyme A → H+ + H2O2 + NADH + propanoyl-CoA + 4,8-Dimethylnonanoyl Coenzyme A  (peroxisome)
   Genes: ACAA1 and ACOX3 and EHHADH and HSD17B4
   Evidence: PMID 11591435

295. RE3110R, EC 3.3.2.9
   (6Z,9Z,12Z,15Z)-octadecatetraenoyl-CoA + H+ + malonyl-CoA → CO2 + CoA + 3-keto-eicosa-8,11,14,17-all-cis-tetraenoyl-CoA  (endoplasmic reticulum)
   Genes: ELOVL5 or ELOVL1 or ELOVL6 or ELOVL2
   Evidence: PMID 10970790

296. RE3112R, EC 3.1.3.59
   H+ + NADPH + 3-keto-eicosa-8,11,14,17-all-cis-tetraenoyl-CoA ⇌ NADP+ + 3(S)-hydroxy-all-cis-8,11,14,17-eicosatetraenoyl-CoA  (endoplasmic reticulum)
   Genes: ELOVL1
   Evidence: PMID 10970790

297. RE3113R
   3(S)-hydroxy-all-cis-8,11,14,17-eicosatetraenoyl-CoA ⇌ H2O + eicosa-(2E,8Z,11Z,14Z,17Z)-pentaenoyl-CoA  (endoplasmic reticulum)
   Genes: ELOVL1
   Evidence: PMID 10970790

298. RE3106R
   H+ + NADPH + eicosa-(2E,8Z,11Z,14Z,17Z)-pentaenoyl-CoA ⇌ (8Z,11Z,14Z,17Z)-eicosatetraenoyl-CoA + NADP+  (endoplasmic reticulum)
   Genes: ELOVL1
   Evidence: PMID 10970790

299. RE3170R
   (8Z,11Z,14Z,17Z)-eicosatetraenoyl-CoA + H+ + malonyl-CoA → CO2 + CoA + 3-oxo-docosa-10,13,16,19-all-cis-tetraenoyl-CoA  (endoplasmic reticulum)
   Genes: ELOVL5 or ELOVL1 or ELOVL6 or ELOVL2
   Evidence: PMID 10970790

300. RE3171R, EC 6.2.1.3
   H+ + NADPH + 3-oxo-docosa-10,13,16,19-all-cis-tetraenoyl-CoA ⇌ NADP+ + 3(S)-hydroxy-docosa-10,13,16,19-all-cis-tetraenoyl-CoA  (endoplasmic reticulum)
   Genes: ELOVL1
   Evidence: PMID 10970790

301. RE3172R
   3(S)-hydroxy-docosa-10,13,16,19-all-cis-tetraenoyl-CoA ⇌ H2O + trans,cis,cis,cis,cis-2,10,13,16,19-docosapentaenoyl-CoA  (endoplasmic reticulum)
   Genes: ELOVL1
   Evidence: PMID 10970790

302. RE3169R, EC 1.1.1.35
   H+ + NADPH + trans,cis,cis,cis,cis-2,10,13,16,19-docosapentaenoyl-CoA ⇌ 10,13,16,19-docosatetraenoyl-CoA + NADP+  (endoplasmic reticulum)
   Genes: ELOVL1
   Evidence: PMID 10970790

303. RE3174R
   10,13,16,19-docosatetraenoyl-CoA + H+ + malonyl-CoA → CO2 + CoA + 3-oxo-tetracosa-12,15,18,21-all-cis-tetraenoyl-CoA  (endoplasmic reticulum)
   Genes: ELOVL5 or ELOVL1 or ELOVL6 or ELOVL2
   Evidence: PMID 10970790